glycinebiosynthesisI in an organism or community that the file does not name
Subsystem of PlantCoreMetabolism v1.3.0 (Toepfer-Lab/Metabolic_Plasticity_C4), a genome-scale metabolic model of an organism or community that the file does not name. It holds 3 reactions.

1. GLYOHMETRANS-RXN:NIL, EC 2.1.2.1
   L-Serine + Tetrahydrofolate <-> Glycine + H2O + METHYLENE-THF  (cytoplasm)

2. GLYOHMETRANS-RXN:NIL, EC 2.1.2.1
   L-Serine + Tetrahydrofolate <-> METHYLENE-THF + Glycine + H2O  (mitochondrion)

3. GLYOHMETRANS-RXN:NIL, EC 2.1.2.1
   Tetrahydrofolate + L-Serine <-> Glycine + H2O + METHYLENE-THF  (plastid)